A KEGG organism pathway
Organism: Geobacter sp. 60473 (Prokaryotes > Bacteria > Thermodesulfobacteriota > Geobacter)
The steps and any description are KEGG's general ones. This genome's genes are matched to them by orthology.
Only part of this genome's gene assignments is listed here.

Genes:
  ptsP_1 (GEO60473_13320): phosphoenolpyruvate-protein phosphotransferase (PTS system enzyme I) [K08483; EC 2.7.3.9]
  ptsP_2 (GEO60473_17270): phosphotransferase system, enzyme I, PtsP [K08484; EC 2.7.3.9]

Name of this pathway: Phosphotransferase system (PTS) - Geobacter sp. 60473
KEGG pathway gec02060
Class: Environmental Information Processing > Membrane transport
